Glycine and Serine Metabolism in an organism or community that the file does not name
Subsystem of GCF_040093915.1 (pascalaldo/bigg_models_data), a genome-scale metabolic model of an organism or community that the file does not name. It holds 11 reactions and 17 genes.
The model file names no subsystems; reactions are grouped by the subsystem or pathway that their identifiers have in BiGG, VMH, KEGG or MetaCyc, so a group may be only a fragment of its pathway.

- 4-Hydroxy-L-threonine <-> Glycolaldehyde + Glycine in the cytosol. 4-hydroxy-L-threonine aldolase, no gene assigned.
- L-Alanine + Glyoxylate <-> Glycine + Pyruvate in the cytosol. Alanine glyoxylate aminotransferase  irreversible (EC 2.6.1.44), encoded by CLOINNGCF_040093915_01210. Rhea 24248, 24249; KEGG R00369; MetaNetX MNXR95618.
- L-Serine + 5,6,7,8-Tetrahydrofolate <-> Glycine + H2O + 5,10-Methylenetetrahydrofolate in the cytosol. Glycine hydroxymethyltransferase, reversible (EC 2.1.2.1), encoded by CLOINNGCF_040093915_03910. Rhea 15481, 15482; KEGG R00945; MetaNetX MNXR100142.
- NADP+ + D-Serine <-> 2-Aminomalonate semialdehyde + H+ + NADPH in the cytosol. D-serine dehydrogenase, encoded by CLOINNGCF_040093915_09375. Rhea 30107, 30108; MetaNetX MNXR97797.
- NADP+ + L-Serine <-> 2-Aminomalonate semialdehyde + H+ + NADPH in the cytosol. L-serine dehydrogenase (EC 1.1.1.276), encoded by CLOINNGCF_040093915_09375. Rhea 21596, 21597; KEGG R06126; MetaNetX MNXR101242.
- ATP + (R)-Glycerate -> D-Glycerate 2-phosphate + ADP + H+ in the cytosol. Glycerate kinase (EC 2.7.1.165, 2.7.1.31), encoded by CLOINNGCF_040093915_02250. Rhea 27377, 27378; KEGG R08572; MetaNetX MNXR100329.
- L-Aspartate 4-semialdehyde + H+ + NADH -> L-Homoserine + NAD+ in the cytosol. Homoserine dehydrogenase  NADH   irreversible (EC 1.1.1.3), encoded by CLOINNGCF_040093915_06265. Rhea 15757, 15758; KEGG R01773; MetaNetX MNXR100735.
- 3-Phospho-D-glycerate + NAD+ -> 3-Phosphohydroxypyruvate + H+ + NADH in the cytosol. Phosphoglycerate dehydrogenase (EC 1.1.1.95), encoded by CLOINNGCF_040093915_05040 or CLOINNGCF_040093915_08375 or CLOINNGCF_040093915_08940 or CLOINNGCF_040093915_16300 or CLOINNGCF_040093915_17710 or CLOINNGCF_040093915_20220 or (CLOINNGCF_040093915_08375 and CLOINNGCF_040093915_13545). Rhea 12641, 12642; KEGG R01513; MetaNetX MNXR102527.
- 3-Phosphohydroxypyruvate + L-Glutamate -> 2-Oxoglutarate + O-Phospho-L-serine in the cytosol. Phosphoserine transaminase (EC 2.6.1.52), encoded by CLOINNGCF_040093915_17715. Rhea 14329, 14330; KEGG R04173; MetaNetX MNXR103225.
- H2O + O-Phospho-L-serine -> Phosphate + L-Serine in the cytosol. Phosphoserine phosphatase (L-serine) (EC 3.1.3.3), encoded by CLOINNGCF_040093915_03310. Rhea 21208, 21209; KEGG R00582; MetaNetX MNXR103260.
- L-Serine -> Ammonium + Pyruvate in the cytosol. L-serine deaminase (EC 4.3.1.15, 4.3.1.17, 4.3.1.19), encoded by CLOINNGCF_040093915_01360 or CLOINNGCF_040093915_07400 or CLOINNGCF_040093915_09795. Rhea 19169, 19170; KEGG R00220, R00223; MetaNetX MNXR104339.

Genes: CLOINNGCF_040093915_01210, CLOINNGCF_040093915_09375, CLOINNGCF_040093915_03910, CLOINNGCF_040093915_02250, CLOINNGCF_040093915_06265, CLOINNGCF_040093915_05040, CLOINNGCF_040093915_08375, CLOINNGCF_040093915_08940, CLOINNGCF_040093915_16300, CLOINNGCF_040093915_17710, CLOINNGCF_040093915_20220, CLOINNGCF_040093915_13545, CLOINNGCF_040093915_17715, CLOINNGCF_040093915_03310, CLOINNGCF_040093915_01360, CLOINNGCF_040093915_07400, CLOINNGCF_040093915_09795